Glycolysis/gluconeogenesis in Providencia stuartii ATCC 25827
Subsystem of AGORA2 Providencia stuartii ATCC 25827, a genome-scale metabolic model of Providencia stuartii ATCC 25827, version 2.01. It holds 35 reactions and 37 genes.
Reactions are grouped by the subsystem they have in other AGORA2 strains.

- H2O + Salicin 6-phosphate => 2-(Hydroxymethyl)phenol + D-Glucose 6-phosphate in the cytoplasm. 6-phospho-beta-glucosidase (EC 3.2.1.86), encoded by 471874.6.peg.2619.
- D-Glucose 6-phosphate <=> beta-D-glucose 6-phosphate in the cytoplasm. alpha-D-Glucose 6-phosphate ketol-isomerase (EC 5.3.1.9), encoded by 471874.6.peg.3744.
- beta-D-glucose 6-phosphate <=> D-Fructose 6-phosphate in the cytoplasm. beta-D-Glucose 6-phosphate ketol-isomerase (EC 5.3.1.9), encoded by 471874.6.peg.3744.
- ATP + D-Fructose 6-phosphate => ADP + D-Fructose 1,6-bisphosphate + H+ in the cytoplasm. Phosphofructokinase (EC 2.7.1.11), encoded by 471874.6.3253_22.peg.
- D-Fructose 1,6-bisphosphate <=> Dihydroxyacetone phosphate + Glyceraldehyde 3-phosphate in the cytoplasm. Fructose-Bisphosphate Aldolase (EC 4.1.2.13), encoded by 471874.6.2043_4.peg or 471874.6.4248_5.peg.
- Dihydroxyacetone phosphate <=> Glyceraldehyde 3-phosphate in the cytoplasm. Triose-Phosphate Isomerase (EC 5.3.1.1), encoded by 471874.6.3260_45.peg or 471874.6.3340_45.peg.
- Glyceraldehyde 3-phosphate + NAD+ + phosphate <=> 3-Phospho-D-glyceroyl phosphate + H+ + NADH in the cytoplasm. Glyceraldehyde-3-Phosphate Dehydrogenase (EC 1.2.1.12, 1.2.1.59), no gene assigned.
- 3-Phospho-D-glyceroyl phosphate + H2O => 3-Phospho-D-glycerate + H+ + phosphate in the cytoplasm. Acylphosphatase (EC 3.6.1.7), encoded by 471874.6.peg.1023.
- 3-Phospho-D-glycerate + ATP <=> 3-Phospho-D-glyceroyl phosphate + ADP in the cytoplasm. Phosphoglycerate Kinase (EC 2.7.2.3), encoded by 471874.6.4247_30.peg.
- D-Glycerate 2-phosphate <=> 3-Phospho-D-glycerate in the cytoplasm. Phosphoglycerate Mutase (EC 5.4.2.1, 5.4.2.11, 5.4.2.12), encoded by 471874.6.4053_33.peg or 471874.6.813_33.peg.
- D-Fructose 1,6-bisphosphate + H2O => D-Fructose 6-phosphate + phosphate in the cytoplasm. Fructose-Bisphosphatase (EC 3.1.3.11), encoded by 471874.6.106_8.peg or 471874.6.1312_10.peg.
- D-Glucose 6-phosphate <=> D-Fructose 6-phosphate in the cytoplasm. Glucose-6-Phosphate Isomerase (EC 5.3.1.9), encoded by 471874.6.3744_27.peg.
- beta D-Glucose 1-phosphate <=> beta-D-glucose 6-phosphate in the cytoplasm. phosphoglucomutase (EC 5.4.2.2), encoded by 471874.6.peg.2843.
- D-Glucose 1-phosphate <=> D-Glucose 6-phosphate in the cytoplasm. Phosphoglucomutase (EC 5.4.2.2, 5.4.2.5, 5.4.2.8), encoded by 471874.6.peg.975.
- H2O + Salicin 6-phosphate => 2-(Hydroxymethyl)phenol + beta-D-glucose 6-phosphate in the cytoplasm. Salicin 6 phosphate glucohydrolase (EC 3.2.1.86), encoded by 471874.6.peg.1065 or 471874.6.peg.2619.
- Arbutin 6-phosphate + H2O => D-Glucose 6-phosphate + Hydroquinone in the cytoplasm. Arbutin 6-phosphate glucohydrolase (EC 3.2.1.86), encoded by 471874.6.peg.2619.
- Arbutin 6-phosphate + H2O => beta-D-glucose 6-phosphate + Hydroquinone in the cytoplasm. Arbutin 6-phosphate glucohydrolase (EC 3.2.1.86), encoded by 471874.6.peg.1065 or 471874.6.peg.2619.
- Ethanol + NAD+ <=> Acetaldehyde + H+ + NADH in the cytoplasm. alcohol dehydrogenase (ethanol) (EC 1.1.1.1, 1.1.1.71), encoded by 471874.6.peg.1913.
- Acetaldehyde + H2O + NAD+ => Acetate + 2 H+ + NADH in the cytoplasm. Aldehyde Dehydrogenase (Acetaldehyde, NAD) (EC 1.2.1.3, 1.2.1.5), encoded by 471874.6.peg.1371 or 471874.6.peg.1596.
- Acetate + ATP + CoA => Acetyl-CoA + AMP + Diphosphate in the cytoplasm. Acetyl Coenzyme A Synthetase (EC 6.2.1.1), encoded by 471874.6.peg.259.
- S-Acetyldihydrolipoamide + CoA <=> Acetyl-CoA + dihydrolipoamide in the cytoplasm. pyruvate dehydrogenase (dihydrolipoamide) reversible (EC 2.3.1.12), encoded by 471874.6.peg.2498.
- dihydrolipoamide + NAD+ => H+ + lipoamide + NADH in the cytoplasm. pyruvate dehydrogenase (dihydrolipoamide dehydrogenase) (EC 1.8.1.4), encoded by 471874.6.peg.2497 or 471874.6.peg.2497.
- Acetaldehyde + Thiamine diphosphate <=> Hydroxy ethyl Thiamin diphosphate in the cytoplasm. Thiamin diphosphate carboxylase, encoded by 471874.6.peg.1558 or 471874.6.peg.2783.
- D-Glyceraldehyde + H2O + NAD+ => D-glycerate + 2 H+ + NADH in the cytoplasm. aldehyde dehydrogenase D glyceraldehyde NAD, encoded by 471874.6.peg.1371 or 471874.6.peg.1596.
- 6-Phospho-beta-D-glucosyl-(1,4)-D-glucose + H2O => D-Glucose 6-phosphate + D-glucose in the cytoplasm. 6-phospho-beta-glucosidase (EC 3.2.1.86), encoded by 471874.6.peg.2619.
- D-Glucose 1-phosphate + H2O <=> D-glucose + phosphate in the cytoplasm. Glucose-1-phosphatase (EC 3.1.3.10), encoded by 471874.6.peg.1078.
- beta D-glucose <=> D-glucose in the cytoplasm. aldose 1-epimerase (glucose), reversible (EC 5.1.3.3), encoded by 471874.6.peg.2441 and 471874.6.peg.2442.
- D-glucose + triphosphate(5-) => D-Glucose 6-phosphate + H+ + Diphosphate in the cytoplasm. Polyphosphate glucokinase (EC 2.7.1.63), encoded by 471874.6.peg.3903.
- ATP + D-glucose => ADP + D-Glucose 6-phosphate + H+ in the cytoplasm. Hexokinase (D-Glucose:ATP) (EC 2.7.1.1, 2.7.1.2), no gene assigned.
- D-Glycerate 2-phosphate <=> H2O + Phosphoenolpyruvate in the cytoplasm. Enolase (EC 4.2.1.11), encoded by 471874.6.2687_3.peg.
- ADP + H+ + Phosphoenolpyruvate => ATP + Pyruvate in the cytoplasm. Pyruvate Kinase (EC 2.7.1.40), encoded by 471874.6.1480_36.peg or 471874.6.1632_36.peg.
- ATP + H2O + Pyruvate => AMP + 2 H+ + Phosphoenolpyruvate + phosphate in the cytoplasm. phosphoenolpyruvate synthase (EC 2.7.9.2), encoded by 471874.6.peg.1464 or 471874.6.peg.748.
- ATP + D-Fructose 1-phosphate => ADP + D-Fructose 1,6-bisphosphate + H+ in the cytoplasm. fructose-1-phosphate kinase (EC 2.7.1.56), encoded by 471874.6.peg.2139.
- ATP + D-Glucose 1-phosphate + H+ => ADP alpha-D-glucoside(2-) + Diphosphate in the cytoplasm. glucose-1-phosphate adenylyltransferase (EC 2.7.7.27), encoded by 471874.6.peg.2584.
- ATP + D-Tagatose 6-phosphate => ADP + H+ + D-Tagatose 1,6-biphosphate in the cytoplasm. Phosphofructokinase (EC 2.7.1.11), encoded by 471874.6.peg.2139 or 471874.6.peg.3253.

Genes: 471874.6.peg.2619, 471874.6.peg.1065, 471874.6.peg.259, 471874.6.peg.1023, 471874.6.peg.1913, 471874.6.peg.1371, 471874.6.peg.1596, 471874.6.2687_3.peg, 471874.6.2043_4.peg, 471874.6.4248_5.peg, 471874.6.106_8.peg, 471874.6.1312_10.peg, 471874.6.peg.2139, 471874.6.peg.1078, 471874.6.peg.3744, 471874.6.peg.2441, 471874.6.peg.2442, 471874.6.peg.2584, 471874.6.peg.3903, 471874.6.peg.2498, 471874.6.peg.2497, 471874.6.3253_22.peg, 471874.6.peg.3253, 471874.6.3744_27.peg, 471874.6.4247_30.peg, 471874.6.4053_33.peg, 471874.6.813_33.peg, 471874.6.peg.975, 471874.6.peg.2843, 471874.6.peg.1464, 471874.6.peg.748, 471874.6.1480_36.peg, 471874.6.1632_36.peg, 471874.6.peg.1558, 471874.6.peg.2783, 471874.6.3260_45.peg, 471874.6.3340_45.peg